Citrate cycle (TCA cycle) in Lactobacillus jensenii
Subsystem of Lactobacillus jensenii strain TL2937 (Tjmoutinho/Lactobacillus), a genome-scale metabolic model of Lactobacillus jensenii. It holds 3 reactions and 3 genes.
The model file names no subsystems; reactions are grouped by the subsystem or pathway that their identifiers have in BiGG, VMH, KEGG or MetaCyc, so a group may be only a fragment of its pathway.

reaction | equation | compartment | EC | gene rule | PMID
acetyl-CoA:oxaloacetate C-acetyltransferase [(pro-S)-carboxymethyl-forming, ADP-phosphorylating] | ATP + CoA + Citrate <=> ADP + Phosphate + Acetyl-CoA + Oxaloacetate | cytosol | 2.3.3.8 | 109790_._30_._peg_._936 | -
(S)-malate:NAD+ oxidoreductase | NAD + L-Malate <=> NADH + Oxaloacetate + H+ | cytosol | 1.1.1.299, 1.1.1.37 | 109790_._30_._peg_._82 or 109790_._30_._peg_._82 | -
(S)-malate hydro-lyase (fumarate-forming) | L-Malate <=> H2O + Fumarate | cytosol | 4.2.1.2 | 109790_._30_._peg_._87 | -